A KEGG organism pathway
Organism: Streptomyces sp. Sge12 (Prokaryotes > Bacteria > Actinomycetota > Streptomyces)
Derived from the reference map by orthology, which does not show that the pathway is active here.
Only part of this genome's gene assignments is listed here.

Reaction sequence 1 (genes listed for only part of it):
1. UMP <=> UDP. Reaction R00158.
2. UDP <=> UTP. ATP + UDP <=> ADP + UTP (R00156, EC 2.7.4.6). Catalysed by nucleoside-diphosphate kinase: B6R96_23380.
3. UTP => CTP. ATP + UTP + Ammonia <=> ADP + Orthophosphate + CTP (R00571, EC 6.3.4.2). Catalysed by CTP synthase: B6R96_27230. Alternatively: ATP + UTP + L-Glutamine + H2O <=> ADP + Orthophosphate + CTP + L-Glutamate (R00573, EC 6.3.4.2). Catalysed by CTP synthase: B6R96_27230.
4. CTP <=> CDP. ATP + CDP <=> ADP + CTP (R00570, EC 2.7.4.6). Catalysed by nucleoside-diphosphate kinase: B6R96_23380.

Further reactions:
- 5,6-Dihydrouracil <=> 3-Ureidopropionate. 5,6-Dihydrouracil + H2O <=> 3-Ureidopropionate (R02269, EC 3.5.2.2). Catalysed by dihydropyrimidinase: B6R96_07270.
- (R)-5,6-Dihydrothymine <=> (R)-3-Ureidoisobutyrate. (R)-5,6-Dihydrothymine + H2O <=> (R)-3-Ureidoisobutyrate (R03055, EC 3.5.2.2). Catalysed by dihydropyrimidinase: B6R96_07270.
- L-Glutamine => Carbamoyl phosphate. 2 ATP + L-Glutamine + HCO3- + H2O <=> 2 ADP + Orthophosphate + L-Glutamate + Carbamoyl phosphate (R00575, EC 6.3.5.5). Catalysed by carbamoyl-phosphate synthase large subunit: carB (B6R96_28840).
- dUDP <=> dUTP. ATP + dUDP <=> ADP + dUTP (R02331, EC 2.7.4.6). Catalysed by nucleoside-diphosphate kinase: B6R96_23380.
- dTDP <=> dTTP. ATP + dTDP <=> ADP + dTTP (R02093, EC 2.7.4.6). Catalysed by nucleoside-diphosphate kinase: B6R96_23380.
- dTTP => dTMP. dTTP + H2O <=> dTMP + Diphosphate (R11323, EC 3.6.1.-). Catalysed by nucleoside triphosphate pyrophosphatase: B6R96_13805.
- UTP => UMP. UTP + H2O <=> UMP + Diphosphate (R00662, EC 3.6.1.-). Catalysed by nucleoside triphosphate pyrophosphatase: B6R96_13805.
- CTP => CMP. CTP + H2O <=> CMP + Diphosphate (R00515, EC 3.6.1.-). Catalysed by nucleoside triphosphate pyrophosphatase: B6R96_13805.
- CMP <=> CDP. ATP + CMP <=> ADP + CDP (R00512, EC 2.7.4.25). Catalysed by CMP/dCMP kinase: B6R96_27325.
- dCDP <=> dCTP. ATP + dCDP <=> ADP + dCTP (R02326, EC 2.7.4.6). Catalysed by nucleoside-diphosphate kinase: B6R96_23380.
- dCMP <=> dCDP. ATP + dCMP <=> ADP + dCDP (R01665, EC 2.7.4.25). Catalysed by CMP/dCMP kinase: B6R96_27325.
- 2'-Deoxy-5-hydroxymethylcytidine-5'-diphosphate => 2'-Deoxy-5-hydroxymethylcytidine-5'-triphosphate. 2'-Deoxy-5-hydroxymethylcytidine-5'-diphosphate + ATP <=> 2'-Deoxy-5-hydroxymethylcytidine-5'-triphosphate + ADP (R00139, EC 2.7.4.6). Catalysed by nucleoside-diphosphate kinase: B6R96_23380.

Name of this pathway: Pyrimidine metabolism - Streptomyces sp. Sge12
KEGG pathway stsg00240
Class: Metabolism > Nucleotide metabolism
